blankName (QuantitativeBiology/ai-hackathon-humangem): Omega-3 fatty acid metabolism
Organism: Homo sapiens
74 reactions and 52 genes.

1. MAR02472, EC 1.14.19.-
   H+ + linolenoyl-CoA + NADPH + O2 → (6Z,9Z,12Z,15Z)-octadecatetraenoyl-CoA + 2 H2O + NADP+  (cytosol)
   Genes: FADS2 or FADS1 or FADS3

2. MAR02475, EC 2.3.1.199
   (6Z,9Z,12Z,15Z)-octadecatetraenoyl-CoA + H+ + malonyl-CoA → 3-keto-eicosa-8,11,14,17-all-cis-tetraenoyl-CoA + CO2 + CoA  (cytosol)
   Genes: ELOVL5 or ELOVL1 or ELOVL4 or ELOVL3 or ELOVL7 or ELOVL6 or ELOVL2
   Evidence: PMID 10970790, 10970790
   MetaNetX MNXR103792

3. MAR02478, EC 1.1.1.330
   3-keto-eicosa-8,11,14,17-all-cis-tetraenoyl-CoA + H+ + NADPH → 3(S)-hydroxy-all-cis-8,11,14,17-eicosatetraenoyl-CoA + NADP+  (cytosol)
   Genes: HSD17B12
   Evidence: PMID 10970790, 10970790
   MetaNetX MNXR103794

4. MAR02480, EC 4.2.1.134
   3(S)-hydroxy-all-cis-8,11,14,17-eicosatetraenoyl-CoA → eicosa-(2E,8Z,11Z,14Z,17Z)-pentaenoyl-CoA + H2O  (cytosol)
   Genes: HACD3 or HIGD2A or HACD1 or HACD4 or HACD2
   Evidence: PMID 10970790, 10970790
   MetaNetX MNXR103795

5. MAR02482, EC 1.3.1.93
   eicosa-(2E,8Z,11Z,14Z,17Z)-pentaenoyl-CoA + H+ + NADPH → (8Z,11Z,14Z,17Z)-eicosatetraenoyl-CoA + NADP+  (cytosol)
   Genes: TECR or TECRL
   Evidence: PMID 10970790, 10970790
   MetaNetX MNXR103790

6. MAR02484, EC 1.14.19.-
   (8Z,11Z,14Z,17Z)-eicosatetraenoyl-CoA + H+ + NADPH + O2 → (5Z,8Z,11Z,14Z,17Z)-eicosapentaenoyl-CoA + 2 H2O + NADP+  (cytosol)
   Genes: FADS2 or FADS1 or FADS3

7. MAR02486, EC 2.3.1.199
   (5Z,8Z,11Z,14Z,17Z)-eicosapentaenoyl-CoA + H+ + malonyl-CoA → 3-oxo-docosa-7,10,13,16,19-all-cis-pentaenoyl-CoA + CO2 + CoA  (cytosol)
   Genes: ELOVL5 or ELOVL1 or ELOVL4 or ELOVL3 or ELOVL7 or ELOVL6 or ELOVL2
   Evidence: PMID 10970790, 10970790
   MetaNetX MNXR103797

8. MAR02489, EC 1.1.1.330
   3-oxo-docosa-7,10,13,16,19-all-cis-pentaenoyl-CoA + H+ + NADPH → 3(S)-hydroxy-docosa-7,10,13,16,19-all-cis-pentaenoyl-CoA + NADP+  (cytosol)
   Genes: HSD17B12
   Evidence: PMID 10970790, 10970790
   MetaNetX MNXR103798

9. MAR02491, EC 4.2.1.134
   3(S)-hydroxy-docosa-7,10,13,16,19-all-cis-pentaenoyl-CoA → 2-trans-7,10,13,16,19-all-cis-docosahexaenoyl-CoA + H2O  (cytosol)
   Genes: HACD3 or HIGD2A or HACD1 or HACD4 or HACD2
   Evidence: PMID 10970790, 10970790
   MetaNetX MNXR103799

10. MAR02493, EC 1.3.1.93
   2-trans-7,10,13,16,19-all-cis-docosahexaenoyl-CoA + H+ + NADPH → (7Z,10Z,13Z,16Z,19Z)-docosapentaenoyl-CoA + NADP+  (cytosol)
   Genes: TECR or TECRL
   Evidence: PMID 10970790, 10970790
   MetaNetX MNXR103796

11. MAR02495
   (7Z,10Z,13Z,16Z,19Z)-docosapentaenoyl-CoA + H+ + NADPH + O2 → (4Z,7Z,10Z,13Z,16Z,19Z)-docosahexaenoyl-CoA + 2 H2O + NADP+  (cytosol)

12. MAR02497, EC 2.3.1.199
   (7Z,10Z,13Z,16Z,19Z)-docosapentaenoyl-CoA + H+ + malonyl-CoA → CO2 + CoA + 3-oxo-all-cis-6,9,12,15,18-tetracosapentaenoyl-CoA  (cytosol)
   Genes: ELOVL5 or ELOVL1 or ELOVL4 or ELOVL3 or ELOVL7 or ELOVL6 or ELOVL2
   Evidence: PMID 10970790, 10970790
   MetaNetX MNXR103801

13. MAR02499, EC 1.1.1.330
   H+ + NADPH + 3-oxo-all-cis-6,9,12,15,18-tetracosapentaenoyl-CoA → 3(S)-hydroxy-tetracosa-9,12,15,18,21-all-cis-pentaenoyl-CoA + NADP+  (cytosol)
   Genes: HSD17B12
   Evidence: PMID 10970790, 10970790
   MetaNetX MNXR103802

14. MAR02501, EC 4.2.1.134
   3(S)-hydroxy-tetracosa-9,12,15,18,21-all-cis-pentaenoyl-CoA → 2-trans-9,12,15,18,21-all-cis-tetracosahexaenoyl-CoA + H2O  (cytosol)
   Genes: HACD3 or HIGD2A or HACD1 or HACD4 or HACD2
   Evidence: PMID 10970790, 10970790
   MetaNetX MNXR103803

15. MAR02503, EC 1.3.1.93
   2-trans-9,12,15,18,21-all-cis-tetracosahexaenoyl-CoA + H+ + NADPH → (9Z,12Z,15Z,18Z,21Z)-tetracosapentaenoyl-CoA + NADP+  (cytosol)
   Genes: TECR or TECRL
   Evidence: PMID 10970790, 10970790
   MetaNetX MNXR103800

16. MAR02505, EC 1.14.19.3
   (9Z,12Z,15Z,18Z,21Z)-tetracosapentaenoyl-CoA + H+ + NADH + O2 → (6Z,9Z,12Z,15Z,18Z,21Z)-tetracosahexaenoyl-CoA + 2 H2O + NAD+  (cytosol)
   Genes: FADS2 or FADS1 or FADS3

17. MAR02515, EC 2.3.1.199
   (8Z,11Z,14Z,17Z)-eicosatetraenoyl-CoA + H+ + malonyl-CoA → 3-oxo-docosa-10,13,16,19-all-cis-tetraenoyl-CoA + CO2 + CoA  (cytosol)
   Genes: ELOVL5 or ELOVL1 or ELOVL4 or ELOVL3 or ELOVL7 or ELOVL6 or ELOVL2
   Evidence: PMID 10970790, 10970790
   MetaNetX MNXR103821

18. MAR02516, EC 1.1.1.330
   3-oxo-docosa-10,13,16,19-all-cis-tetraenoyl-CoA + H+ + NADPH → 3(S)-hydroxy-docosa-10,13,16,19-all-cis-tetraenoyl-CoA + NADP+  (cytosol)
   Genes: HSD17B12
   Evidence: PMID 10970790, 10970790
   MetaNetX MNXR103822

19. MAR02518, EC 4.2.1.134
   3(S)-hydroxy-docosa-10,13,16,19-all-cis-tetraenoyl-CoA → H2O + trans,cis,cis,cis,cis-2,10,13,16,19-docosapentaenoyl-CoA  (cytosol)
   Genes: HACD3 or HIGD2A or HACD1 or HACD4 or HACD2
   Evidence: PMID 10970790, 10970790
   MetaNetX MNXR103823

20. MAR02520, EC 1.3.1.93
   H+ + NADPH + trans,cis,cis,cis,cis-2,10,13,16,19-docosapentaenoyl-CoA → 10,13,16,19-docosatetraenoyl-CoA + NADP+  (cytosol)
   Genes: TECR or TECRL
   Evidence: PMID 10970790, 10970790
   MetaNetX MNXR103820

21. MAR02522, EC 2.3.1.199
   10,13,16,19-docosatetraenoyl-CoA + H+ + malonyl-CoA → 3-oxo-tetracosa-12,15,18,21-all-cis-tetraenoyl-CoA + CO2 + CoA  (cytosol)
   Genes: ELOVL5 or ELOVL1 or ELOVL4 or ELOVL3 or ELOVL7 or ELOVL6 or ELOVL2
   Evidence: PMID 10970790, 10970790
   MetaNetX MNXR103825

22. MAR02524, EC 1.1.1.330
   3-oxo-tetracosa-12,15,18,21-all-cis-tetraenoyl-CoA + H+ + NADPH → 3(S)-hydroxy-tetracosa-12,15,18,21-all-cis-tetraenoyl-CoA + NADP+  (cytosol)
   Genes: HSD17B12
   Evidence: PMID 10970790, 10970790
   MetaNetX MNXR103826

23. MAR02526, EC 4.2.1.134
   3(S)-hydroxy-tetracosa-12,15,18,21-all-cis-tetraenoyl-CoA → H2O + trans,cis,cis,cis,cis-2,12,15,18,21-tetracosapentaenoyl-CoA  (cytosol)
   Genes: HACD3 or HIGD2A or HACD1 or HACD4 or HACD2
   Evidence: PMID 10970790, 10970790
   MetaNetX MNXR103827

24. MAR02528, EC 1.3.1.93
   H+ + NADPH + trans,cis,cis,cis,cis-2,12,15,18,21-tetracosapentaenoyl-CoA → 12,15,18,21-tetracosatetraenoyl-CoA + NADP+  (cytosol)
   Genes: TECR or TECRL
   Evidence: PMID 10970790, 10970790
   MetaNetX MNXR103824

25. MAR02510, EC 1.3.3.6
   (6Z,9Z,12Z,15Z,18Z,21Z)-tetracosahexaenoyl-CoA + FAD → delta2-THA-CoA + FADH2  (peroxisome)
   Genes: ACOX3 or ACOX1
   Evidence: PMID 11734209, 11734209

26. MAR02511, EC 4.2.1.17
   delta2-THA-CoA + H2O → 3-hydroxy-THA-CoA  (peroxisome)
   Genes: HADHA and EHHADH and ECI1 and ECI2
   Evidence: PMID 11734209, 11734209

27. MAR02512, EC 1.1.1.35, 1.1.1.211
   3-hydroxy-THA-CoA + NAD+ → 3-keto-THA-CoA + H+ + NADH  (peroxisome)
   Genes: ACAA1 and EHHADH and HSD17B4
   Evidence: PMID 11734209, 11734209

28. (4Z,7Z,10Z,13Z,16Z,19Z)-docosahexaenoyl-CoA:acetyl-CoA C-acyltransferase (MAR02513), EC 2.3.1.16
   3-keto-THA-CoA + CoA → (4Z,7Z,10Z,13Z,16Z,19Z)-docosahexaenoyl-CoA + acetyl-CoA  (peroxisome)
   Genes: ACAA1 and MYO5B
   Evidence: PMID 11734209, 11734209
   KEGG R07937

29. MAR02530, EC 2.3.1.199
   H+ + linolenoyl-CoA + malonyl-CoA → 3-oxoeicosa-cis,cis,cis-11,14,17-trienoyl-CoA + CO2 + CoA  (cytosol)
   Genes: ELOVL5 or ELOVL1 or ELOVL4 or ELOVL3 or ELOVL7 or ELOVL6 or ELOVL2
   Evidence: PMID 10970790, 10970790
   MetaNetX MNXR103812

30. MAR02533, EC 1.1.1.330
   3-oxoeicosa-cis,cis,cis-11,14,17-trienoyl-CoA + H+ + NADPH → (3S)-hydroxy-eicosa-cis,cis,cis-11,14,17-trienoyl-CoA + NADP+  (cytosol)
   Genes: HSD17B12
   Evidence: PMID 10970790, 10970790
   MetaNetX MNXR103813

31. MAR02535, EC 4.2.1.134
   (3S)-hydroxy-eicosa-cis,cis,cis-11,14,17-trienoyl-CoA → H2O + trans,cis,cis,cis-2,11,14,17-eicosatetraenoyl-CoA  (cytosol)
   Genes: HACD3 or HIGD2A or HACD1 or HACD4 or HACD2
   Evidence: PMID 10970790, 10970790
   MetaNetX MNXR103814

32. MAR02537, EC 1.3.1.93
   H+ + NADPH + trans,cis,cis,cis-2,11,14,17-eicosatetraenoyl-CoA → (11Z,14Z,17Z)-eicosatrienoyl-CoA + NADP+  (cytosol)
   Genes: TECR or TECRL
   Evidence: PMID 10970790, 10970790
   MetaNetX MNXR103815

33. MAR02540, EC 2.3.1.199
   (11Z,14Z,17Z)-eicosatrienoyl-CoA + H+ + malonyl-CoA → 3-oxo-docosa-13,16,19-all-cis-trienoyl-CoA + CO2 + CoA  (cytosol)
   Genes: ELOVL5 or ELOVL1 or ELOVL4 or ELOVL3 or ELOVL7 or ELOVL6 or ELOVL2
   Evidence: PMID 10970790, 10970790
   MetaNetX MNXR103821

34. MAR02541, EC 1.1.1.330
   3-oxo-docosa-13,16,19-all-cis-trienoyl-CoA + H+ + NADPH → 3(S)-hydroxy-docosa-13,16,19-all-cis-trienoyl-CoA + NADP+  (cytosol)
   Genes: HSD17B12
   Evidence: PMID 10970790, 10970790
   MetaNetX MNXR103822

35. MAR02542, EC 4.2.1.134
   3(S)-hydroxy-docosa-13,16,19-all-cis-trienoyl-CoA → H2O + trans,cis,cis,cis-2,13,16,19-docosatetraenoyl-CoA  (cytosol)
   Genes: HACD3 or HIGD2A or HACD1 or HACD4 or HACD2
   Evidence: PMID 10970790, 10970790
   MetaNetX MNXR103823

36. MAR02543, EC 1.3.1.93
   H+ + NADPH + trans,cis,cis,cis-2,13,16,19-docosatetraenoyl-CoA → 13,16,19-docosatrienoyl-CoA + NADP+  (cytosol)
   Genes: TECR or TECRL
   Evidence: PMID 10970790, 10970790
   MetaNetX MNXR103820

37. MAR02544, EC 1.13.11.34
   EPA + O2 → 5(S)-HpEPE  (cytosol)
   Genes: ALOX5
   Evidence: PMID 10617998
   MetaNetX MNXR103921

38. MAR02545
   5(S)-HEPE + H2O ⇌ 5(S)-HpEPE + 2 H+  (cytosol)
   Evidence: PMID 6330066
   MetaNetX MNXR103927

39. MAR02549
   5(S)-HpEPE ⇌ H2O + leukotriene A5  (cytosol)
   Evidence: PMID 8847485
   MetaNetX MNXR103922

40. MAR02550
   H2O + leukotriene A5 → 5,12-dihydroxy-(6E)-LTB5  (cytosol)
   Evidence: PMID 8847485
   MetaNetX MNXR103926

41. MAR02551, EC 3.3.2.6
   H2O + leukotriene A5 ⇌ leukotriene B5  (cytosol)
   Genes: LTA4H
   Evidence: PMID 6330066, 6096400
   MetaNetX MNXR103925

42. MAR02553, EC 1.14.13.30
   H+ + leukotriene B5 + NADPH + O2 → 20-hydroxy-LTB5 + H2O + NADP+  (cytosol)
   Genes: CYP4F11 or CYP4F22 or CYP4F2 or CYP4F8 or CYP4F3
   Evidence: PMID 8847485
   MetaNetX MNXR103937

43. MAR02552, EC 4.4.1.20
   GSH + leukotriene A5 ⇌ leukotriene C5  (cytosol)
   Genes: LTC4S
   Evidence: PMID 6096400, 6330066
   MetaNetX MNXR103929

44. MAR02556, EC 2.3.2.2
   H2O + leukotriene C5 ⇌ glutamate + leukotriene D5  (cytosol)
   Genes: GGT5 or GGT1 or GGTLC2 or GGT7 or GGT6 or GGTLC3
   Evidence: PMID 6096400, 6330066
   MetaNetX MNXR103928

45. MAR02546, EC 1.1.1.184
   5(S)-HEPE + NADP+ ⇌ 5-oxo-EPE + H+ + NADPH  (cytosol)
   Genes: DHRS4 or CBR1 or CBR3
   Evidence: PMID 8847485
   MetaNetX MNXR103935

46. MAR02548, EC 1.1.1.184
   5(S)-HEPE + NADP+ ⇌ 5-oxo-EPE + H+ + NADPH  (peroxisome)
   Genes: DHRS4 or CBR1 or CBR3
   Evidence: PMID 8847485
   MetaNetX MNXR103935

47. MAR02555, EC 1.14.13.30
   H+ + leukotriene B5 + NADPH + O2 → 20-hydroxy-LTB5 + H2O + NADP+  (endoplasmic reticulum)
   Genes: CYP4F11 or CYP4F22 or CYP4F2 or CYP4F8 or CYP4F3
   Evidence: PMID 8847485
   MetaNetX MNXR103937

48. MAR02557, EC 1.14.99.1
   EPA + O2 → 15(R)-HpEPE  (cytosol)
   Genes: PTGS2 or PTGS1
   Evidence: PMID 11034610
   MetaNetX MNXR103923

49. MAR02558
   15(R)-HpEPE → 15(S)-HpEPE  (cytosol)

50. MAR02559
   15(S)-HEPE + H2O ⇌ 15(S)-HpEPE + 2 H+  (cytosol)
   Evidence: PMID 11034610
   MetaNetX MNXR103924

51. MAR02560
   15(R)-HEPE + H2O ⇌ 15(R)-HpEPE + 2 H+  (cytosol)

52. MAR02561, EC 1.13.11.34
   15(R)-HEPE + O2 → 5(S),6(S)-epoxy-15(R)-HEPE + H2O  (cytosol)
   Genes: ALOX5
   MetaNetX MNXR103931

53. MAR02562, EC 3.3.2.9, 3.3.2.10
   5(S),6(S)-epoxy-15(R)-HEPE + H2O → 15-epi-lipoxin B5  (cytosol)
   Genes: EPHX2 or EPHX1
   Evidence: PMID 11034610
   MetaNetX MNXR103933

54. MAR02563, EC 3.3.2.9, 3.3.2.10
   5(S),6(S)-epoxy-15(R)-HEPE + H2O → 15-epi-lipoxin A5  (cytosol)
   Genes: EPHX2 or EPHX1
   Evidence: PMID 11034610
   MetaNetX MNXR103934

55. MAR02565, EC 1.13.11.34
   EPA + O2 → 5(S)-HpEPE  (nucleus)
   Genes: ALOX5
   Evidence: PMID 10617998
   MetaNetX MNXR103921

56. MAR02566, EC 1.14.99.1
   EPA + O2 → 15(R)-HpEPE  (nucleus)
   Genes: PTGS2 or PTGS1
   Evidence: PMID 11034610
   MetaNetX MNXR103923

57. MAR02567
   15(R)-HEPE + H2O ⇌ 15(R)-HpEPE + 2 H+  (nucleus)

58. MAR02568, EC 1.13.11.34
   15(R)-HEPE + O2 → 5(S),6(S)-epoxy-15(R)-HEPE + H2O  (nucleus)
   Genes: ALOX5
   Evidence: PMID 11034610
   MetaNetX MNXR103931

59. MAR02570, EC 1.14.99.1
   EPA + O2 → 15(R)-HpEPE  (endoplasmic reticulum)
   Genes: PTGS2 or PTGS1
   Evidence: PMID 11034610
   MetaNetX MNXR103923

60. MAR02571
   15(R)-HEPE + H2O ⇌ 15(R)-HpEPE + 2 H+  (endoplasmic reticulum)

61. MAR02572, EC 1.13.11.34
   15(R)-HEPE + O2 → 5(S),6(S)-epoxy-15(R)-HEPE + H2O  (endoplasmic reticulum)
   Genes: ALOX5
   Evidence: PMID 11034610
   MetaNetX MNXR103931

62. MAR02573, EC 3.3.2.9, 3.3.2.10
   5(S),6(S)-epoxy-15(R)-HEPE + H2O → 15-epi-lipoxin A5  (endoplasmic reticulum)
   Genes: EPHX2 or EPHX1
   Evidence: PMID 11034610
   MetaNetX MNXR103934

63. MAR02574, EC 3.3.2.9, 3.3.2.10
   5(S),6(S)-epoxy-15(R)-HEPE + H2O → 15-epi-lipoxin B5  (endoplasmic reticulum)
   Genes: EPHX2 or EPHX1
   Evidence: PMID 11034610
   MetaNetX MNXR103933

64. MAR02576, EC 1.14.99.1
   EPA + O2 → 15(R)-HpEPE  (peroxisome)
   Genes: PTGS2 or PTGS1
   Evidence: PMID 11034610
   MetaNetX MNXR103923

65. MAR02577
   15(R)-HEPE + H2O ⇌ 15(R)-HpEPE + 2 H+  (peroxisome)

66. MAR02578, EC 1.13.11.34
   15(R)-HEPE + O2 → 5(S),6(S)-epoxy-15(R)-HEPE + H2O  (peroxisome)
   Genes: ALOX5
   MetaNetX MNXR103931

67. MAR02579, EC 3.3.2.9, 3.3.2.10
   5(S),6(S)-epoxy-15(R)-HEPE + H2O → 15-epi-lipoxin A5  (peroxisome)
   Genes: EPHX2 or EPHX1
   Evidence: PMID 11034610
   MetaNetX MNXR103934

68. MAR02580, EC 3.3.2.9, 3.3.2.10
   5(S),6(S)-epoxy-15(R)-HEPE + H2O → 15-epi-lipoxin B5  (peroxisome)
   Genes: EPHX2 or EPHX1
   Evidence: PMID 11034610
   MetaNetX MNXR103933

69. MAR02581, EC 1.14.99.1
   EPA + H+ + NADPH + 2 O2 → H2O + NADP+ + PGH3  (cytosol)
   Genes: PTGS2 or PTGS1 or TBCB

70. MAR02583, EC 5.3.99.3
   PGH3 ⇌ prostaglandin E3  (cytosol)
   Genes: PTGES3 or PTGES2 or PTGES
   Evidence: PMID 12234478
   MetaNetX MNXR103930

71. MAR02582, EC 1.14.99.1
   EPA + H+ + NADPH + 2 O2 → H2O + NADP+ + PGH3  (nucleus)
   Genes: PTGS2 or PTGS1 or TBCB

72. MAR02584, EC 5.3.99.3
   PGH3 ⇌ prostaglandin E3  (nucleus)
   Genes: PTGES3 or PTGES2 or PTGES
   Evidence: PMID 12234478
   MetaNetX MNXR103930

73. MAR02586, EC 1.13.11.34
   (18R)-HEPE + O2 → 5,6-epoxy,(18R)-HEPE + H2O  (cytosol)
   Genes: ALOX5
   Evidence: PMID 11034610
   MetaNetX MNXR103936

74. MAR02587
   5,12,18R-TriHEPE ⇌ 5,6-epoxy,(18R)-HEPE + H2O  (cytosol)
   Evidence: PMID 11034610
   MetaNetX MNXR103932